KBase model GCF_000011705.1: Folate biosynthesis
Organism: Burkholderia mallei ATCC 23344
13 reactions and 12 genes.
The model file names no subsystems; reactions are grouped by the subsystem or pathway that their identifiers have in BiGG, VMH, KEGG or MetaCyc, so a group may be only a fragment of its pathway.

1. chorismate:L-glutamine aminotransferase (rxn01257_c0), EC 2.6.1.85
   L-Glutamine + Chorismate ⇌ L-Glutamate + ADC  (cytosol)
   Genes: BMAA0532 or BMAA0532 or BMA2324

2. 7,8-dihydropteroate:L-glutamate ligase (ADP-forming) (rxn01603_c0), EC 6.3.2.12, 6.3.2.17
   ATP + L-Glutamate + Dihydropteroate → ADP + Phosphate + H+ + Dihydrofolate  (cytosol)
   Genes: BMAA1717

3. Tetrahydrofolate:L-glutamate gamma-ligase (ADP-forming) (rxn00689_c0), EC 6.3.2.17
   ATP + L-Glutamate + Tetrahydrofolate → ADP + Phosphate + H+ + THF-L-glutamate  (cytosol)
   Genes: BMAA1717

4. 4-amino-4-deoxychorismate pyruvate-lyase (rxn03841_c0), EC 4.1.3.38
   ADC → Pyruvate + H+ + ABEE  (cytosol)
   Genes: BMA2324

5. 2-amino-4-hydroxy-6-hydroxymethyl-7,8-dihydropteridine-diphosphate:4-aminobenzoate 2-amino-4-hydroxydihydropteridine-6-methenyltransferase (rxn02201_c0), EC 2.5.1.15
   ABEE + 2-Amino-4-hydroxy-6-hydroxymethyl-7-8-dihydropteridinediphosphate → PPi + H+ + Dihydropteroate  (cytosol)
   Genes: BMA0778

6. 2-amino-4-hydroxy-6-hydroxymethyl-7,8-dihydropteridine:4-aminobenzoate 2-amino-4-hydroxydihydropteridine-6-methenyltransferase (rxn02200_c0), EC 2.5.1.15
   ABEE + 6-hydroxymethyl dihydropterin ⇌ H2O + Dihydropteroate  (cytosol)
   Genes: BMA0778

7. GTP 8,9-hydrolase (rxn00302_c0), EC 3.5.4.16
   H2O + GTP → Formamidopyrimidine nucleoside triphosphate  (cytosol)
   Genes: (BMAA1092 and BMAA0727 and BMAA0043) or BMAA0331

8. formamidopyrimidine nucleoside triphosphate amidohydrolase (rxn03419_c0), EC 3.5.4.16
   H2O + Formamidopyrimidine nucleoside triphosphate ⇌ Formate + H+ + 2,5-Diaminopyrimidine nucleoside triphosphate  (cytosol)
   Genes: (BMAA1092 and BMAA0727 and BMAA0043) or BMAA0331

9. 2,5-Diaminopyrimidine nucleoside triphosphate mutase (rxn03421_c0), EC 3.5.4.16
   2,5-Diaminopyrimidine nucleoside triphosphate ⇌ 2,5-Diamino-6-(5'-triphosphoryl-3',4'-trihydroxy-2'-oxopentyl)- amino-4-oxopyrimidine  (cytosol)
   Genes: (BMAA1092 and BMAA0727 and BMAA0043) or BMAA0331

10. 2-Amino-4-hydroxy-6-(erythro-1,2,3-trihydroxypropyl) dihydropteridine triphosphate hydrolase (rxn03174_c0), EC 3.5.4.16
   2,5-Diamino-6-(5'-triphosphoryl-3',4'-trihydroxy-2'-oxopentyl)- amino-4-oxopyrimidine → H2O + 7,8-Dihydroneopterin 3'-triphosphate  (cytosol)
   Genes: (BMAA1092 and BMAA0727 and BMAA0043) or BMAA0331

11. 2-Amino-4-hydroxy-6-(erythro-1,2,3-trihydroxypropyl) dihydropteridine triphosphate phosphohydrolase (alkaline optimum) (rxn03167_c0), EC 3.1.3.1
   3 H2O + 7,8-Dihydroneopterin 3'-triphosphate → 3 Phosphate + 3 H+ + Dihydroneopterin  (cytosol)
   Genes: BMA1786 and BMA0106

12. 2-amino-4-hydroxy-6-(D-erythro-1,2,3-trihydroxypropyl)-7,8-dihydropteridine glycolaldehyde-lyase (rxn02504_c0), EC 4.1.2.25
   Dihydroneopterin ⇌ Glycolaldehyde + 6-hydroxymethyl dihydropterin  (cytosol)
   Genes: BMA3382

13. ATP:2-amino-4-hydroxy-6-hydroxymethyl-7,8-dihydropteridine 6'-pyrophosphotransferase (rxn02503_c0), EC 2.7.6.3
   ATP + 6-hydroxymethyl dihydropterin ⇌ AMP + H+ + 2-Amino-4-hydroxy-6-hydroxymethyl-7-8-dihydropteridinediphosphate  (cytosol)
   Genes: BMA2321

Genes: BMA0778, BMA3382, BMAA1092, BMAA0727, BMAA0043, BMAA0331, BMA2321, BMA1786, BMA0106, BMA2324, BMAA0532, BMAA1717